One subsystem of 1496.17319.PATRIC.KEGGprot.bhi (csbl/cdifficile_diet_interactions), a genome-scale metabolic model of an organism or community that the file does not name: 39 reactions and 46 genes.
The model file names no subsystems; reactions are grouped by the subsystem or pathway that their identifiers have in BiGG, VMH, KEGG or MetaCyc, so a group may be only a fragment of its pathway.
The model names genes by KEGG entries, such as cdc:CD196_3200. These are probably homologs, not this organism's own genes.

1. S-Adenosyl-L-methionine:precorrin-3B C17-methyltransferase, EC 2.1.1.131
   Precorrin 3B + S-Adenosyl-L-methionine <=> Precorrin 4 + S-Adenosyl-homocysteine + 2 H+  (cytosol)
   Genes: cdc:CD196_3200 or fgo:C4N16_00305

2. precorrin-3B C17-methyltransferase, EC 2.1.1.131
   Cobalt-precorrin 3 + S-Adenosyl-L-methionine <=> Cobalt-precorrin 4 + S-Adenosyl-homocysteine + H+  (cytosol)
   Genes: cdc:CD196_3200 or fgo:C4N16_00305

3. Uroporphyrinogen Methyltransferase, EC 2.1.1.107
   2 S-Adenosyl-L-methionine + UroporphyrinogenIII <=> Precorrin 2 + 2 S-Adenosyl-homocysteine + H+  (cytosol)
   Genes: cdf:CD630_34200

4. S-Adenosyl-L-Methionine:Cobalt-Precorrin-5B (C1)-Methyltransferase, EC 2.1.1.195
   Cobalt-precorrin 5B + S-Adenosyl-L-methionine <=> Cobalt-precorrin 6 + S-Adenosyl-homocysteine + H+  (cytosol)
   Genes: fpa:FPR_29210 or cdf:CD630_34290 or shi:Shel_21220 or pth:PTH_0951 or fpr:FP2_02770

5. S-adenosyl-L-methionine:precorrin-4 C11 methyltransferase, EC 2.1.1.133
   S-Adenosyl-L-methionine + Precorrin 4 <=> Precorrin 5 + S-Adenosyl-homocysteine + H+  (cytosol)
   Genes: cdf:CD630_34260

6. Precorrin-4 C11-Methyltransferase, EC 2.1.1.133
   S-Adenosyl-L-methionine + Cobalt-precorrin 4 <=> S-Adenosyl-homocysteine + Cobalt-precorrin 5  (cytosol)
   Genes: cdf:CD630_34260

7. Cobalt-Precorrin5A Hydrolase, EC 3.7.1.12
   Cobalt-precorrin 5 + H2O <=> H+ + Acetaldehyde + Cobalt-precorrin 5B  (cytosol)
   Genes: cdf:CD630_34250

8. precorrin-6A reductase, EC 1.3.1.54
   NADPH + 2 H+ + Cobalt-precorrin 6 <=> Cobalt-precorrin 6B + NADP  (cytosol)
   Genes: cdf:CD630_34230

9. S-Adenosyl-L-methionine:uroporphyrin-III C-methyltransferase, EC 1.3.1.76
   NAD + Precorrin 2 <=> NADH + 2 H+ + Sirohydrochlorin  (cytosol)
   Genes: cdf:CD630_34180

10. Anaerobic Cobalt Chelatase, EC 4.99.1.3
   Co2+ + Sirohydrochlorin <=> Cobalt-precorrin 2 + 2 H+  (cytosol)
   Genes: cdf:CD630_34220 or kal:KALB_1452

11. Sirohydrochlorin Ferrochelatase, EC 4.99.1.4
   Sirohydrochlorin + Fe2+ <=> Siroheme + 2 H+  (cytosol)
   Genes: cdf:CD630_34180

12. Ferroxidase, Iron Ii:Oxygen Oxidoreductase, EC 1.16.3.1
   4 Fe2+ + O2 + 4 H+ <=> 4 fe3 + 2 H2O  (cytosol)
   Genes: hcv:FTV88_2344 or saci:Sinac_7157 or tep:TepRe1_0133 or cdf:CD630_28650

13. CobT, EC 2.4.2.21
   Dimethylbenzimidazole + Nicotinate ribonucleotide <=> Niacin + alpha-Ribazole 5'-phosphate + H+  (cytosol)
   Genes: cdf:CD630_34390

14. alpha-ribazole 5-phosphate phosphatase, EC 3.1.3.73
   H2O + alpha-Ribazole 5'-phosphate => alpha-Ribazole + Phosphate  (cytosol)
   Genes: cdf:CD630_34360 or thep:DYI95_010310

15. Cobs, EC 2.7.8.26
   alpha-Ribazole + Adenosylcobinamide-GDP <=> GMP + Calomide + H+  (cytosol)
   Genes: cdf:CD630_34370

16. Atp:Cob(I)Alamin Co-Beta-Adenosyltransferase, EC 2.5.1.17
   Cbl + ATP <=> Triphosphate + Calomide  (cytosol)
   Genes: cdc:CD196_1794

17. precorrin-8X methylmutase, EC 5.4.1.2, 5.4.99.60
   Cobalt-precorrin 8 <=> Cobyrinate + H+  (cytosol)
   Genes: cdf:CD630_34300

18. Cobyrinate:L-Glutamine Amido-Ligase (Adp-Forming), EC 6.3.5.11
   2 H2O + 2 ATP + 2 L-Glutamine + Cobyrinate <=> Cob(II)yrinate diamide + 2 ADP + 2 Phosphate + 2 L-Glutamate + 2 H+  (cytosol)
   Genes: cdc:CD196_3210

19. rxn06887, EC 6.3.5.9
   2 H2O + 2 ATP + 2 L-Glutamine + Hydrogenobyrinate <=> Hydrogenobyrinate diamide + 2 ADP + 2 Phosphate + 2 L-Glutamate + 2 H+  (cytosol)
   Genes: cdc:CD196_3210

20. adenosylcobyric acid synthase (glutamine-hydrolysing), EC 6.3.5.10
   Adenosyl cobyrinate diamide + 4 H2O + 4 ATP + 4 L-Glutamine <=> Adenosylcobyric acid + 4 ADP + 4 Phosphate + 4 L-Glutamate + 4 H+  (cytosol)
   Genes: cdf:CD630_34350

21. Adenosylcobinamide-Phosphate Synthase, EC 6.3.1.10
   (R)-1-Aminopropan-2-yl phosphate + Adenosylcobyric acid + ATP <=> Adenosyl cobinamide phosphate + ADP + Phosphate + H+  (cytosol)
   Genes: cdc:CD196_3209 or thv:ADU37_CDS17790

22. rxn04413, EC 2.7.1.156
   GTP + Adenosyl cobinamide <=> GDP + H+ + Adenosyl cobinamide phosphate  (cytosol)
   Genes: cdf:CD630_34380

23. Adenosyl cobinamide phosphate guanyltransferase, EC 2.7.7.62
   GTP + Adenosyl cobinamide phosphate <=> Adenosylcobinamide-GDP + PPi  (cytosol)
   Genes: cdf:CD630_34380 or nid:NPIRD3C_0475

24. Adenosyl cobinamide kinase, EC 2.7.1.156
   Adenosyl cobinamide + ATP <=> Adenosyl cobinamide phosphate + ADP + H+  (cytosol)
   Genes: cdf:CD630_34380

25. adenosylcobyric acid:(R)-1-aminopropan-2-ol ligase (ADP-forming), EC 6.3.1.10
   1-Aminopropan-2-ol + ATP + Adenosylcobyric acid <=> Adenosyl cobinamide + ADP + Phosphate + H+  (cytosol)
   Genes: cdc:CD196_3209 or thv:ADU37_CDS17790

26. Hydrogenobyrinic-Acid-A,C-Diamide:Cobalt Cobalt-Ligase (Adp-Forming), EC 6.6.1.2
   H2O + ATP + Co2+ + Hydrogenobyrinate diamide <=> ADP + Phosphate + 5 H+ + Cob(II)yrinate diamide  (cytosol)
   Genes: ruk:A4V00_03225

27. Precorrin 8X 11,12-methylmutase, EC 5.4.1.2, 5.4.99.61
   Precorrin 8 + 3 H+ <=> Hydrogenobyrinate  (cytosol)
   Genes: cdf:CD630_34300

28. precorrin-6Y:NADP+ oxidoreductase, EC 1.3.1.54
   Precorrin 6B + NADP <=> Precorrin 6A + NADPH + H+  (cytosol)
   Genes: cdf:CD630_34230

29. RXN-10642, EC 4.1.1.37
   UroporphyrinogenI + 4 H+ => CoproporphyrinogenI + 4 CO2  (cytosol)
   Genes: cdc:CD196_1655

30. (S)-4-Amino-5-oxopentanoate 4,5-aminomutase, EC 5.4.3.8
   L-Glutamate1-semialdehyde <=> 5-Aminolevulinate  (cytosol)
   Genes: ncn:BZZ01_15460

31. 5-Aminolevulinate hydro-lyase(adding 5-aminolevulinate and, EC 4.2.1.24
   2 5-Aminolevulinate => Porphobilinogen + 2 H2O + H+  (cytosol)
   Genes: cdf:CD630_34190

32. (4-[2-carboxyethyl]-3-[carboxymethyl]pyrrol-2-yl)methyltransferase (hydrolysing), EC 2.5.1.61, 4.3.1.8
   H2O + 4 Porphobilinogen => 4 NH3 + Hydroxymethylbilane  (cytosol)
   Genes: cdc:CD196_3197

33. Hydroxymethylbilane hydro-lyase(cyclizing), EC 4.2.1.75
   Hydroxymethylbilane <=> UroporphyrinogenIII + H2O  (cytosol)
   Genes: cdf:CD630_34200 or ial:IALB_0540

34. Uroporphyrinogen Iii Decarboxylase, EC 4.1.1.37
   4 H+ + UroporphyrinogenIII => 4 CO2 + CoproporphyrinogenIII  (cytosol)
   Genes: cdc:CD196_1655

35. Coproporphyrinogen-Iii:S-Adenosyl-L-Methionine Oxidoreductase(Decarboxylating), EC 1.3.98.3, 1.3.99.22
   CoproporphyrinogenIII + 2 S-Adenosyl-L-methionine <=> 2 5'-Deoxyadenosine + 2 CO2 + 2 L-Methionine + ProtoporphyrinogenIX  (cytosol)
   Genes: roc:HF520_03170 or grl:LPB144_08830 or dca:Desca_0473 or hhl:Halha_1844

36. protoporphyrinogen IX:menaquinone oxidoreductase, EC 1.3.5.3
   ProtoporphyrinogenIX + 3 mql7 <=> Protoporphyrin + 3 Menaquinol  (cytosol)
   Genes: mhaz:BHR79_08075 or cdf:CD630_16790

37. Magnesium-protoporphyrin IX chelatase, EC 6.6.1.1
   Mg + H2O + ATP + Protoporphyrin <=> Mg-protoporphyrin IX + ADP + Phosphate + 3 H+  (cytosol)
   Genes: cyb:CYB_0714

38. threonine-phosphate synthase, EC 2.7.1.-, 2.7.1.177
   ATP + L-Threonine <=> ADP + H+ + L-Threonine phosphate  (cytosol)
   Genes: cdf:CD630_34310

39. L-threonine-O-3-phosphate carboxy-lyase, EC 4.1.1.81
   L-Threonine phosphate + H+ => CO2 + (R)-1-Aminopropan-2-yl phosphate  (cytosol)
   Genes: cdf:CD630_34320 or cdc:CD196_2533

Subsystem: Porphyrin and chlorophyll metabolism